A KEGG organism pathway
Organism: Corynebacterium ulcerans BR-AD22 (Prokaryotes > Bacteria > Actinomycetota > Corynebacterium)
Genes are placed on KEGG's reference pathway by orthology. The organism may not use every step.

[Reactions]
- L-Methionine => S-Adenosyl-L-methionine. Orthophosphate + Diphosphate + S-Adenosyl-L-methionine <=> ATP + L-Methionine + H2O (R00177, EC 2.5.1.6). Catalysed by S-adenosylmethionine synthetase: metK (CULC22_01238).
- 3-Dehydroshikimate => 3,5-Dehydroshikimate. 3-Dehydroshikimate + NADP+ <=> 3,5-Dehydroshikimate + NADPH + H+ (R12885, EC 1.1.1.25). Catalysed by shikimate dehydrogenase: CULC22_00862.

The pathway described above: Biosynthesis of various plant secondary metabolites - Corynebacterium ulcerans BR-AD22
KEGG pathway cul00999
Class: Metabolism > Biosynthesis of other secondary metabolites
